GCF_001423985 (apachecolab/GEM-Generation-Pipeline): Purine metabolism
Organism: an organism or community that the file does not name
12 reactions and 8 genes.
The model file names no subsystems; reactions are grouped by the subsystem or pathway that their identifiers have in BiGG, VMH, KEGG or MetaCyc, so a group may be only a fragment of its pathway.

1. DGTP:pyruvate 2-O-phosphotransferase, cytosol (AGPOP), EC 2.7.1.40
   DGDP + H+ + Phosphoenolpyruvate -> DGTP + Pyruvate  (cytosol)
   Genes: WP_056067573.1

2. Allantoin transport in via proton symport (ALLTNt2r)
   Allantoin [extracellular space] + H+ [extracellular space] -> Allantoin [cytosol] + H+ [cytosol]

3. AP3S
   ADP + ATP + 4 H+ -> P1,P3-Bis(5-adenosyl) triphosphate + Diphosphate  (cytosol)
   Genes: WP_056069248.1

4. TPHAP
   H2O + P1,P3-Bis(5-adenosyl) triphosphate -> ADP + AMP + 5 H+  (cytosol)

5. ATAH_1
   Allantoate + H2O <-> (-)-Ureidoglycolate + Urea  (cytosol)
   Genes: WP_056070520.1

6. Deoxyadenosine kinase (DADNK), EC 2.7.1.145, 2.7.1.74, 2.7.1.76
   ATP + Deoxyadenosine -> ADP + DAMP + H+  (cytosol)
   Genes: WP_056072306.1

7. Deoxyguanosine kinase (DGNSK), EC 2.7.1.113, 2.7.1.145, 2.7.1.74
   ATP + Deoxyguanosine -> ADP + DGMP + H+  (cytosol)
   Genes: WP_056068185.1

8. GDPDPKE
   ATP + GTP + 6 H+ -> AMP + PppGpp  (cytosol)
   Genes: WP_056072953.1

9. GDTPR
   H2O + PppGpp -> 8 H+ + Phosphate + Guanosine 3',5'-bis(diphosphate)  (cytosol)
   Genes: WP_056067493.1

10. PPGPPDPE
   H2O + PppGpp -> GTP + 7 H+ + Diphosphate  (cytosol)
   Genes: WP_056072953.1

11. Nucleoside diphosphate kinase  ATPIDP (NDPK9), EC 2.7.4.6
   ATP + IDP <-> ADP + ITP  (cytosol)
   Genes: WP_056069921.1

12. DATP:pyruvate O2-phosphotransferase Purine metabolism EC:2.7.1.40 (r0280)
   DADP + H+ + Phosphoenolpyruvate -> DATP + Pyruvate  (cytosol)
   Genes: WP_056067573.1

Genes: WP_056067573.1, WP_056069248.1, WP_056070520.1, WP_056072306.1, WP_056068185.1, WP_056072953.1, WP_056067493.1, WP_056069921.1